Escherichia_18 (cgj-tang/MAMBO_MCMC_run): Streptomycin biosynthesis
Organism: an organism or community that the file does not name
6 reactions and 9 genes.
The model file names no subsystems; reactions are grouped by the subsystem or pathway that their identifiers have in BiGG, VMH, KEGG or MetaCyc, so a group may be only a fragment of its pathway.

- Glucose-1-phosphate + TTP <-> PPi + dTDPglucose in the cytosol_0. dTTP:alpha-D-glucose-1-phosphate thymidylyltransferase (EC 2.7.7.24), encoded by (kb|g.1445.peg.1846) or (kb|g.1445.peg.1445) or (kb|g.1445.peg.3689).
- dTDPglucose -> H2O + dTDP-4-oxo-6-deoxy-D-glucose in the cytosol_0. dTDPglucose 4,6-hydro-lyase (EC 4.2.1.46), encoded by (kb|g.1445.peg.3146) or (kb|g.1445.peg.1091).
- dTDP-4-oxo-6-deoxy-D-glucose <-> dTDP-4-oxo-L-rhamnose in the cytosol_0. dTDP-4-dehydro-6-deoxy-D-glucose 3,5-epimerase (EC 5.1.3.13), encoded by kb|g.1445.peg.1517.
- NADP + dTDP-rhamnose <-> NADPH + H+ + dTDP-4-oxo-L-rhamnose in the cytosol_0. dTDP-6-deoxy-L-mannose:NADP+ 4-oxidoreductase (EC 1.1.1.133), encoded by kb|g.1445.peg.1175.
- H2O + Inositol 3-phosphate -> Phosphate + H+ + L-Inositol in the cytosol_0. 1D-myo-Inositol 3-phosphate phosphahydrolase (EC 3.1.3.25), encoded by kb|g.1445.peg.1637.
- ATP + D-Glucose <-> ADP + D-glucose-6-phosphate in the cytosol_0. ATP:D-glucose 6-phosphotransferase (EC 2.7.1.1, 2.7.1.2), encoded by kb|g.1445.peg.1913.

Genes: kb|g.1445.peg.1846, kb|g.1445.peg.1445, kb|g.1445.peg.3689, kb|g.1445.peg.1637, kb|g.1445.peg.3146, kb|g.1445.peg.1091, kb|g.1445.peg.1913, kb|g.1445.peg.1517, kb|g.1445.peg.1175